chitin degradation to ethanol in Blautia producta
Subsystem of YL58 (AGStecher/OMM12-Resource), a genome-scale metabolic model of Blautia producta. It holds 5 reactions and 4 genes.

reaction | equation | compartment | EC | gene rule | PMID
(S)-malate:NAD+ oxidoreductase (decarboxylating) | NAD + L-Malate => CO2 + Pyruvate + NADH | cytosol | 1.1.1.38 | QQQ91420_1 or QQQ95433_1 | -
oxaloacetate carboxy-lyase (pyruvate-forming) | H+ + Oxaloacetate => CO2 + Pyruvate | cytosol | 4.1.1.112, 4.1.1.3, 7.2.4.2 | (QQQ92900_1 and QQQ92901_1) or QQQ91420_1 or QQQ95433_1 | -
Acetate:CoA ligase (AMP-forming) | ATP + CoA + Acetate => PPi + H+ + AMP + Acetyl-CoA | cytosol | 6.2.1.1 | - | -
ATP:acetate adenylyltransferase | ATP + Acetate => PPi + Acetyl adenylate | cytosol | 6.2.1.1 | - | -
acetyl adenylate:CoA acetyltransferase | CoA + Acetyl adenylate => H+ + AMP + Acetyl-CoA | cytosol | 6.2.1.1 | - | -

Genes: QQQ91420_1, QQQ95433_1, QQQ92900_1, QQQ92901_1